L-isoleucine biosynthesis II in an organism or community that the file does not name
Subsystem of GCA_000828055.2 (dienerlab/2026_strain_course), a genome-scale metabolic model of an organism or community that the file does not name. It holds 19 reactions and 21 genes.

1. L-Leucine:2-oxoglutarate aminotransferase (rxn00806_c0), EC 2.6.1.6, 2.6.1.42
   2-Oxoglutarate + L-Leucine <=> L-Glutamate + 4MOP  (cytosol)
   Genes: CP010523_2_2829 or CP010523_2_3417 or CP010523_2_4799 or CP010523_2_4952

2. L-Valine:2-oxoglutarate aminotransferase (rxn00903_c0), EC 2.6.1.6, 2.6.1.42
   2-Oxoglutarate + L-Valine <=> L-Glutamate + 3-Methyl-2-oxobutanoate  (cytosol)
   Genes: CP010523_2_2829 or CP010523_2_3417 or CP010523_2_4799 or CP010523_2_4952

3. L-Isoleucine:2-oxoglutarate aminotransferase (rxn01575_c0), EC 2.6.1.6, 2.6.1.42
   2-Oxoglutarate + L-Isoleucine <=> L-Glutamate + 3MOP  (cytosol)
   Genes: CP010523_2_2829 or CP010523_2_3417 or CP010523_2_4799 or CP010523_2_4952

4. 2,3-Dihydroxy-3-methylbutanoate hydro-lyase (rxn00898_c0), EC 4.2.1.9
   2,3-Dihydroxy-isovalerate => H2O + 3-Methyl-2-oxobutanoate  (cytosol)
   Genes: CP010523_2_1818 or CP010523_2_4951

5. (R)-2,3-Dihydroxy-3-methylbutanoate hydro-lyase (rxn15467_c0), EC 4.2.1.9
   (2R)-2,3-dihydroxy-3-methylbutanoate => H2O + 3-Methyl-2-oxobutanoate  (cytosol)
   Genes: CP010523_2_1818 or CP010523_2_4951

6. pyruvate:pyruvate acetaldehydetransferase (decarboxylating) (rxn00003_c0), EC 2.2.1.6
   H+ + 2 Pyruvate => CO2 + ALCTT  (cytosol)
   Genes: (CP010523_2_2142 or CP010523_2_27 or CP010523_2_3469 or CP010523_2_4292 or CP010523_2_4954) and CP010523_2_4291

7. 2-Acetolactate pyruvate-lyase (carboxylating) (rxn02185_c0), EC 2.2.1.6
   ALCTT + TPP <=> Pyruvate + 2-Hydroxyethyl-ThPP  (cytosol)
   Genes: (CP010523_2_2142 or CP010523_2_27 or CP010523_2_3469 or CP010523_2_4292 or CP010523_2_4954) and CP010523_2_4291

8. pyruvate:thiamin diphosphate acetaldehydetransferase (decarboxylating) (rxn00011_c0), EC 1.2.4.1
   H+ + Pyruvate + TPP => CO2 + 2-Hydroxyethyl-ThPP  (cytosol)
   Genes: (CP010523_2_2142 or CP010523_2_27 or CP010523_2_3469 or CP010523_2_4292 or CP010523_2_4954) and (CP010523_2_4113 or CP010523_2_4291) and CP010523_2_4114

9. (S)-2-Aceto-2-hydroxybutanoate pyruvate-lyase (carboxylating) (rxn03194_c0), EC 2.2.1.6
   2-Hydroxyethyl-ThPP + 2-Oxobutyrate <=> TPP + 2-Aceto-2-hydroxybutanoate  (cytosol)
   Genes: (CP010523_2_2142 or CP010523_2_27 or CP010523_2_3469 or CP010523_2_4292 or CP010523_2_4954) and CP010523_2_4291

10. (S)-2-Acetolactate pyruvate-lyase (carboxylating) (rxn15491_c0), EC 2.2.1.6
   TPP + (2S)-2-hydroxy-2-methyl-3-oxobutanoate <=> Pyruvate + 2-Hydroxyethyl-ThPP  (cytosol)
   Genes: (CP010523_2_2142 or CP010523_2_27 or CP010523_2_3469 or CP010523_2_4292 or CP010523_2_4954) and CP010523_2_4291

11. rxn05109 (rxn05109_c0), EC 2.3.3.21
   H2O + Pyruvate + Acetyl-CoA => H+ + CoA + D-Citramalate  (cytosol)
   Genes: CP010523_2_4294

12. (R)-2-Methylmalate hydro-lyase (rxn02749_c0), EC 4.2.1.35
   D-Citramalate <=> H2O + Citraconate  (cytosol)
   Genes: CP010523_2_4296 and CP010523_2_4297

13. rxn02751 (rxn02751_c0)
   H2O + Citraconate <=> D-erythro-3-Methylmalate  (cytosol)
   Genes: CP010523_2_4296 and CP010523_2_4297

14. (2R,3S)-3-methylmalate:NAD+ oxidoreductase (rxn00735_c0), EC 1.1.1.85
   NAD + D-erythro-3-Methylmalate => CO2 + NADH + 2-Oxobutyrate  (cytosol)
   Genes: CP010523_2_3023 or CP010523_2_3361 or CP010523_2_4295

15. pyruvate:2-oxobutanoate acetaldehydetransferase (decarboxylating) (rxn08043_c0), EC 2.2.1.6
   H+ + Pyruvate + 2-Oxobutyrate => CO2 + 2-Aceto-2-hydroxybutanoate  (cytosol)
   Genes: (CP010523_2_2142 or CP010523_2_27 or CP010523_2_3469 or CP010523_2_4292 or CP010523_2_4954) and CP010523_2_4291

16. ketol-acid reductoisomerase (2-Acetolactate) (rxn08764_c0), EC 1.1.1.86
   H+ + NADPH + 2-Aceto-2-hydroxybutanoate <=> NADP + 2,3-Dihydroxy-3-methylvalerate  (cytosol)
   Genes: CP010523_2_4948

17. (R)-2,3-Dihydroxy-3-methylpentanoate hydro-lyase (rxn03437_c0), EC 4.2.1.9
   2,3-Dihydroxy-3-methylvalerate => H2O + 3MOP  (cytosol)
   Genes: CP010523_2_1818 or CP010523_2_4951

18. dihydroxy-acid dehydratase (2,3-dihydroxy-3-methylpentanoate) (rxn09889_c0), EC 4.2.1.9
   2,3-Dihydroxy-3-methylvalerate => H2O + (R)-2-Oxo-3-methylpentanoate  (cytosol)
   Genes: CP010523_2_1818 or CP010523_2_4951

19. pyruvate:pyruvate acetaldehydetransferase (decarboxylating) (rxn15021_c0), EC 2.2.1.6
   H+ + 2 Pyruvate => CO2 + (2S)-2-hydroxy-2-methyl-3-oxobutanoate  (cytosol)
   Genes: (CP010523_2_2142 or CP010523_2_27 or CP010523_2_3469 or CP010523_2_4292 or CP010523_2_4954) and CP010523_2_4291

Genes: CP010523_2_2142, CP010523_2_27, CP010523_2_3469, CP010523_2_4292, CP010523_2_4954, CP010523_2_4291, CP010523_2_4113, CP010523_2_4114, CP010523_2_3023, CP010523_2_3361, CP010523_2_4295, CP010523_2_2829, CP010523_2_3417, CP010523_2_4799, CP010523_2_4952, CP010523_2_1818, CP010523_2_4951, CP010523_2_4296, CP010523_2_4297, CP010523_2_4294, CP010523_2_4948